One subsystem of AGORA2 Escherichia coli Nissle 1917, a genome-scale metabolic model of Escherichia coli Nissle 1917, version 2.01: 13 reactions and 11 genes.

reaction | equation | compartment | EC | gene rule | PMID
ATP:Pantothenate 4-Phosphotransferase | ATP + pantetheine ⇌ ADP + proton + Pantetheine 4-phosphate | cytosol | 2.7.1.33 | 316435.3.3697_7.peg | -
Phosphopantetheine Adenylyltransferase (Ec 2.7.7.3) | ATP + proton + Pantetheine 4-phosphate → Dephospho-CoA + Diphosphate | cytosol | - | 316435.3.2223_15.peg | -
Dephospho Coenzyme A Kinase | ATP + Dephospho-CoA → ADP + Coenzyme A + proton | cytosol | 2.7.1.24 | 316435.3.3907_12.peg | -
2 dehydropantoate formaldehyde lyase 3 methyl 2 oxobutanoate forming | 2-Dehydropantoate ⇌ 3-methyl-2-oxobutanoate + formaldehyde | cytosol | - | ECOLIN_RS23100 | -
3-methyl-2-oxobutanoate hydroxymethyltransferase | 3-methyl-2-oxobutanoate + Water + 5,10-Methylenetetrahydrofolate → 2-Dehydropantoate + 5,6,7,8-Tetrahydrofolate | cytosol | 2.1.2.11 | 316435.3.3870.peg | -
2-dehydropantoate 2-reductase | 2-Dehydropantoate + proton + Nicotinamide adenine dinucleotide phosphate - reduced → Nicotinamide adenine dinucleotide phosphate + (R)-Pantoate | cytosol | 1.1.1.169 | 316435.3.3242.peg | -
pantothenate synthase | beta-alanine + ATP + (R)-Pantoate → AMP + proton + (R)-Pantothenate + Diphosphate | cytosol | 6.3.2.1 | 316435.3.3871.peg | -
Pantothenate Kinase | ATP + (R)-Pantothenate → D-4-Phosphopantothenate + ADP + proton | cytosol | 2.7.1.33 | 316435.3.3697_7.peg | -
Phosphopantothenate-Cysteine Ligase | D-4-Phosphopantothenate + ATP + L-cysteine → N-((R)-4-Phosphopantothenoyl)-L-cysteine + AMP + proton + Diphosphate | cytosol | 6.3.2.-, 6.3.2.5 | ECOLIN_RS20735 | -
Phosphopantothenoylcysteine Decarboxylase | N-((R)-4-Phosphopantothenoyl)-L-cysteine + proton → Carbon dioxide + Pantetheine 4-phosphate | cytosol | 4.1.1.36 | 316435.3.2228.peg | -
(R)-4-Phosphopantothenate:L-Cysteine Ligase Ec:6.3.2.5 | D-4-Phosphopantothenate + CTP + L-cysteine → N-((R)-4-Phosphopantothenoyl)-L-cysteine + CMP + proton + Diphosphate | cytosol | 6.3.2.5 | 316435.3.2228.peg | -
acyl-carrier protein synthase | apoprotein + Coenzyme A → acyl carrier protein + proton + adenosine 3,5-bismonophosphate(4-) | cytosol | 2.7.8.7 | ECOLIN_RS14510 | -
[acyl-carrier-protein] phosphodiesterase | acyl carrier protein + Water → apoprotein + proton + Pantetheine 4-phosphate | cytosol | 3.1.4.14 | ECOLIN_RS02435 | -

Genes: ECOLIN_RS23100, ECOLIN_RS14510, ECOLIN_RS02435, 316435.3.3907_12.peg, 316435.3.3242.peg, 316435.3.3870.peg, 316435.3.3871.peg, 316435.3.3697_7.peg, 316435.3.2228.peg, ECOLIN_RS20735, 316435.3.2223_15.peg

Subsystem: CoA synthesis